Achromobacter xylosoxidans JMCD_G1433 (cristalzucsd/Achromobacter_xylosoxidans): genome-scale metabolic model of Achromobacter xylosoxidans
File G1433.mat in the GitHub repository cristalzucsd/Achromobacter_xylosoxidans.

The model has 2109 reactions, 1760 metabolites and 1153 genes. Metabolites by compartment: cytoplasm 1007, periplasm 392, extracellular 361.
The model file names no subsystems; reactions are grouped by the subsystem or pathway that their identifiers have in BiGG, VMH, KEGG or MetaCyc, so a group may be only a fragment of its pathway.

Subsystems (reactions, genes):
- Exchange and demand reactions: 356, 0
- Transport, Inner Membrane: 255, 202
- Cofactor and Prosthetic Group Biosynthesis: 188, 155
- Alternate Carbon Metabolism: 169, 150
- Glycerophospholipid metabolism: 159, 31
- Nucleotide Salvage Pathway: 125, 58
- Cell Envelope Biosynthesis: 113, 64
- Transport, Outer Membrane Porin: 92, 38
- Inorganic Ion Transport and Metabolism: 78, 52
- Membrane Lipid Metabolism: 43, 40
- Transport: 40, 3
- Lipopolysaccharide Biosynthesis / Recycling: 36, 25
- Arginine and proline metabolism: 33, 31
- Murein Recycling: 32, 25
- Oxidative Phosphorylation: 30, 74
- Purine and Pyrimidine Biosynthesis: 27, 22
- Transport, Outer Membrane: 27, 13
- Tyrosine, Tryptophan, and Phenylalanine Metabolism: 22, 40
- Glycolysis / Gluconeogenesis: 19, 24
- Threonine and Lysine Metabolism: 19, 23
- Reactions with no subsystem: 19, 10
- Glycine and Serine Metabolism: 18, 31
- Nitrogen metabolism: 17, 19
- Methionine Metabolism: 17, 20
- Valine, leucine, and isoleucine metabolism: 16, 21
- Histidine metabolism: 14, 18
- Murein Biosynthesis: 14, 12
- Cysteine Metabolism: 13, 30
- Citric Acid Cycle: 11, 23
- Pentose phosphate pathway: 11, 11
- Pyruvate metabolism: 10, 14
- Alanine and Aspartate Metabolism: 9, 8
- Anaplerotic Reactions: 8, 11
- Folate Metabolism: 8, 18
- Metabolite Repair: 8, 2
- Methylglyoxal Metabolism: 6, 8
- Glutamate metabolism: 6, 12
- Intracellular demand: 6, 0
- Glyoxylate Metabolism: 5, 5
- Tyrosine metabolism: 4, 4
- Amino Acid Metabolism: 4, 0
- Valine, leucine and isoleucine degradation: 3, 7
- ROS Detoxification: 2, 6
- Alternate Carbon: 2, 1
- Biomass and maintenance functions: 2, 2
- Riboflavin metabolism: 1, 1
- Butanoate metabolism: 1, 2
- Nucleotides and nucleic acids: 1, 1
- Glycine, serine and threonine metabolism: 1, 1
- Alternate Carbon and Nitrogen source, Amines and Polyamines Metabolism: 1, 1
- Sulfite metabolism: 1, 2
- Other Amino Acid Metabolism: 1, 3
- Selenoamino acid metabolism: 1, 1
- Cofactor and Prosthetic Group Metabolism: 1, 7
- Iron uptake and metabolism: 1, 1
- Benzoate degradation: 1, 10
- Glutathione metabolism: 1, 1
- Terpenoid backbone biosynthesis: 1, 1

Biomass reaction E. coli biomass objective function (iML1515) - core - with 75.37 GAM estimate: 0.000714625 10-Formyltetrahydrofolate [cytoplasm] + 0.000714625 Pyridoxal 5'-phosphate [cytoplasm] + 0.000492846 Two disacharide linked murein units, tripeptide crosslinked tetrapeptide (A2pm->D-ala) (middle of chain) [periplasm] + 0.192098 L-Threonine [cytoplasm] + 0.000714625 Reduced glutathione [cytoplasm] + 0.000714625 Thiamine diphosphate [cytoplasm] + 0.000255337 Nickel [cytoplasm] + 0.000546247 Manganese [cytoplasm] + 2.24322e-05 Molybdopterin guanine dinucleotide [cytoplasm] + 0.000714625 Siroheme [cytoplasm] + 0.279582 L-Serine [cytoplasm] + 0.176177 CTP [cytoplasm] + 0.000894083 Acetyl-CoA [cytoplasm] + 0.237993 L-Arginine [cytoplasm] + 0.315858 L-Aspartate [cytoplasm] + 0.00109567 Two linked disacharide tripeptide murein units (uncrosslinked, middle of chain) [periplasm] + 0.000714625 5-Methyltetrahydrofolate [cytoplasm] + 0.00586762 Nicotinamide adenine dinucleotide [cytoplasm] + 0.00685773 Magnesium [cytoplasm] + 0.438244 L-Methionine [cytoplasm] + 0.010287 Ammonium [cytoplasm] + 0.000714625 Chorismate [cytoplasm] + 0.000269566 Zinc [cytoplasm] + 0.000714625 Ubiquinol-8 [cytoplasm] + 0.550902 L-Tyrosine [cytoplasm] + 0.0116256 L-Cysteine [cytoplasm] + 0.000714625 S-Adenosyl-L-methionine [cytoplasm] + 0.280834 L-Tryptophan [cytoplasm] + 0.111063 L-Lysine [cytoplasm] + 75.4606 ATP [cytoplasm] + 0.000714625 5,6,7,8-Tetrahydrofolate [cytoplasm] + 0.0197853 DTTP [cytoplasm] + 0.126409 Phosphatidylethanolamine (dihexadecanoyl, n-C16:0) [periplasm] + 0.0303372 Phosphatidylglycerol (dihexadecanoyl, n-C16:0) [periplasm] + 0.302691 Glycogen [cytoplasm] + 0.0417704 DCTP [cytoplasm] + 0.00842653 Cardiolipin (tetrahexadecanoyl, n-C16:0) [periplasm] + 0.000282021 Cardiolipin (tetraoctadec-11-enoyl, n-C18:1) [periplasm] + 0.00423127 Phosphatidylethanolamine (dioctadec-11-enoyl, n-C18:1) [periplasm] + 1.97629e-05 Co2+ [cytoplasm] + 0.0834495 UTP [cytoplasm] + 0.154303 Potassium [cytoplasm] + 0.00530832 Fe2+ [cytoplasm] + 0.0197611 DATP [cytoplasm] + 0.00143246 Nicotinamide adenine dinucleotide phosphate [cytoplasm] + 0.169985 L-Glutamate [cytoplasm] + 0.385286 L-Isoleucine [cytoplasm] + 0.000714625 Heme O [cytoplasm] + 0.00438347 Two linked disacharide tetrapeptide murein units (uncrosslinked, middle of chain) [periplasm] + 0.0839953 L-Glutamine [cytoplasm] + 0.00101551 Phosphatidylglycerol (dioctadec-11-enoyl, n-C18:1) [periplasm] + 0.00617235 Iron (Fe3+) [cytoplasm] + 2.24322e-05 Molybdopterin cytosine dinucleotide [cytoplasm] + 0.166992 L-Alanine [cytoplasm] + 0.537977 L-Phenylalanine [cytoplasm] + 0.000714625 5,10-Methylenetetrahydrofolate [cytoplasm] + 0.000560476 Copper [cytoplasm] + 0.000176253 Undecaprenyl diphosphate [cytoplasm] + 0.0152015 KDO(2)-lipid IV(A) [extracellular] + 70.457 H2O [cytoplasm] + 0.00411464 Calcium [cytoplasm] + 0.0813022 Glycine [cytoplasm] + 9.93425e-05 Malonyl CoA [cytoplasm] + 0.00443805 Two disacharide linked murein units, tetrapeptide corsslinked tetrapeptide (A2pm->D-ala) (middle of chain) [periplasm] + 0.00411464 Chloride [cytoplasm] + 0.00802618 Phosphatidylethanolamine (dihexadec-9enoyl, n-C16:1) [periplasm] + 0.00822014 L-Histidine [cytoplasm] + 2.05534e-05 [2Fe-2S] iron-sulfur cluster [cytoplasm] + 0.000714625 Riboflavin [cytoplasm] + 0.00192628 Phosphatidylglycerol (dihexadec-9-enoyl, n-C16:1) [periplasm] + 0.00342926 Sulfate [cytoplasm] + 0.106617 Putrescine [cytoplasm] + 0.17603 GTP [cytoplasm] + 6.4092e-06 Biotin [cytoplasm] + 0.000714625 Protoheme [cytoplasm] + 0.00107354 Nicotinamide adenine dinucleotide phosphate - reduced [cytoplasm] + 0.241178 L-Valine [cytoplasm] + 0.319096 L-Proline [cytoplasm] + 5.53361e-06 Molybdate [cytoplasm] + 0.000205534 [4Fe-4S] iron-sulfur cluster [cytoplasm] + 0.000144207 Nicotinamide adenine dinucleotide - reduced [cytoplasm] + 0.00184585 Coenzyme A [cytoplasm] + 0.192098 L-Asparagine [cytoplasm] + 0.315858 L-Leucine [cytoplasm] + 0.00054824 Three disacharide linked murein units (tetrapeptide crosslinked tetrapeptide (A2pm->D-ala) & tetrapeptide corsslinked tetrapeptide (A2pm->D-ala)) (middle of chain) [periplasm] + 0.0417354 DGTP [cytoplasm] + 0.000714625 Flavin adenine dinucleotide oxidized [cytoplasm] + 0.000314051 Succinyl-CoA [cytoplasm] + 0.000535079 Cardiolipin (tetrahexadec-9-enoyl, n-C16:1) [periplasm] => 75.3772 H+ [cytoplasm] + 75.3772 ADP [cytoplasm] + 75.3741 Phosphate [cytoplasm] + 0.642056 Diphosphate [cytoplasm]

Biomass reaction E. coli biomass objective function (iML1515) - WT - with 75.37 GAM estimate: 0.000223 10-Formyltetrahydrofolate [cytoplasm] + 0.000223 Pyridoxal 5'-phosphate [cytoplasm] + 0.000605 Two disacharide linked murein units, tripeptide crosslinked tetrapeptide (A2pm->D-ala) (middle of chain) [periplasm] + 0.246506 L-Threonine [cytoplasm] + 0.000223 Adenosylcobalamin [cytoplasm] + 0.000223 Reduced glutathione [cytoplasm] + 0.000223 Thiamine diphosphate [cytoplasm] + 0.000307 Nickel [cytoplasm] + 0.000658 Manganese [cytoplasm] + 7e-06 Molybdopterin guanine dinucleotide [cytoplasm] + 0.000223 Siroheme [cytoplasm] + 0.209684 L-Serine [cytoplasm] + 0.129799 CTP [cytoplasm] + 0.000279 Acetyl-CoA [cytoplasm] + 0.28742 L-Arginine [cytoplasm] + 0.234232 L-Aspartate [cytoplasm] + 0.001345 Two linked disacharide tripeptide murein units (uncrosslinked, middle of chain) [periplasm] + 0.000223 5-Methyltetrahydrofolate [cytoplasm] + 0.001787 Nicotinamide adenine dinucleotide [cytoplasm] + 0.008253 Magnesium [cytoplasm] + 0.149336 L-Methionine [cytoplasm] + 0.012379 Ammonium [cytoplasm] + 0.000223 Chorismate [cytoplasm] + 0.000324 Zinc [cytoplasm] + 0.000223 Ubiquinol-8 [cytoplasm] + 0.133993 L-Tyrosine [cytoplasm] + 0.088988 L-Cysteine [cytoplasm] + 0.000223 S-Adenosyl-L-methionine [cytoplasm] + 0.055234 L-Tryptophan [cytoplasm] + 0.333448 L-Lysine [cytoplasm] + 75.5522 ATP [cytoplasm] + 0.000223 5,6,7,8-Tetrahydrofolate [cytoplasm] + 0.024805 DTTP [cytoplasm] + 0.044164 Phosphatidylethanolamine (dihexadecanoyl, n-C16:0) [periplasm] + 0.010599 Phosphatidylglycerol (dihexadecanoyl, n-C16:0) [periplasm] + 0.154187 Glycogen [cytoplasm] + 0.025612 DCTP [cytoplasm] + 0.002944 Cardiolipin (tetrahexadecanoyl, n-C16:0) [periplasm] + 0.00118 Cardiolipin (tetraoctadec-11-enoyl, n-C18:1) [periplasm] + 0.008151 Core oligosaccharide lipid A [extracellular] + 0.017704 Phosphatidylethanolamine (dioctadec-11-enoyl, n-C18:1) [periplasm] + 2.4e-05 Co2+ [cytoplasm] + 0.140101 UTP [cytoplasm] + 0.18569 Potassium [cytoplasm] + 0.006388 Fe2+ [cytoplasm] + 0.024805 DATP [cytoplasm] + 0.000112 Nicotinamide adenine dinucleotide phosphate [cytoplasm] + 0.255712 L-Glutamate [cytoplasm] + 0.006744 Spermidine [cytoplasm] + 0.282306 L-Isoleucine [cytoplasm] + 0.000223 Heme O [cytoplasm] + 0.005381 Two linked disacharide tetrapeptide murein units (uncrosslinked, middle of chain) [periplasm] + 0.255712 L-Glutamine [cytoplasm] + 0.004249 Phosphatidylglycerol (dioctadec-11-enoyl, n-C18:1) [periplasm] + 0.007428 Iron (Fe3+) [cytoplasm] + 7e-06 Molybdopterin cytosine dinucleotide [cytoplasm] + 0.499149 L-Alanine [cytoplasm] + 0.180021 L-Phenylalanine [cytoplasm] + 0.000223 5,10-Methylenetetrahydrofolate [cytoplasm] + 0.000223 2-Demethylmenaquinol 8 [cytoplasm] + 0.000674 Copper [cytoplasm] + 3e-06 Lipoate (protein bound) [cytoplasm] + 5.5e-05 Undecaprenyl diphosphate [cytoplasm] + 70.0288 H2O [cytoplasm] + 0.004952 Calcium [cytoplasm] + 0.595297 Glycine [cytoplasm] + 3.1e-05 Malonyl CoA [cytoplasm] + 0.005448 Two disacharide linked murein units, tetrapeptide corsslinked tetrapeptide (A2pm->D-ala) (middle of chain) [periplasm] + 0.000223 Menaquinol 8 [cytoplasm] + 0.004952 Chloride [cytoplasm] + 0.03435 Phosphatidylethanolamine (dihexadec-9enoyl, n-C16:1) [periplasm] + 0.092056 L-Histidine [cytoplasm] + 2.5e-05 [2Fe-2S] iron-sulfur cluster [cytoplasm] + 0.000223 Riboflavin [cytoplasm] + 0.008244 Phosphatidylglycerol (dihexadec-9-enoyl, n-C16:1) [periplasm] + 0.004126 Sulfate [cytoplasm] + 0.03327 Putrescine [cytoplasm] + 0.209121 GTP [cytoplasm] + 2e-06 Biotin [cytoplasm] + 0.000223 Protoheme [cytoplasm] + 0.000335 Nicotinamide adenine dinucleotide phosphate - reduced [cytoplasm] + 0.411184 L-Valine [cytoplasm] + 0.214798 L-Proline [cytoplasm] + 7e-06 Molybdate [cytoplasm] + 0.000248 [4Fe-4S] iron-sulfur cluster [cytoplasm] + 4.5e-05 Nicotinamide adenine dinucleotide - reduced [cytoplasm] + 0.000168 Coenzyme A [cytoplasm] + 0.234232 L-Asparagine [cytoplasm] + 0.437778 L-Leucine [cytoplasm] + 0.000223 Enterochelin [cytoplasm] + 0.000673 Three disacharide linked murein units (tetrapeptide crosslinked tetrapeptide (A2pm->D-ala) & tetrapeptide corsslinked tetrapeptide (A2pm->D-ala)) (middle of chain) [periplasm] + 0.025612 DGTP [cytoplasm] + 0.000223 Flavin adenine dinucleotide oxidized [cytoplasm] + 9.8e-05 Succinyl-CoA [cytoplasm] + 0.00229 Cardiolipin (tetrahexadec-9-enoyl, n-C16:1) [periplasm] => 75.3772 H+ [cytoplasm] + 75.3772 ADP [cytoplasm] + 75.3732 Phosphate [cytoplasm] + 0.749831 Diphosphate [cytoplasm]